# alpha-Linolenic acid metabolism - Chryseobacterium sp.
KEGG pathway chra00592
Organism: Chryseobacterium sp. (Prokaryotes > Bacteria > Bacteroidota > Chryseobacterium)
Derived from the reference map by orthology, which does not show that the pathway is active here.
Only part of this genome's gene assignments is listed here.
Class: Metabolism > Lipid metabolism

Reactions
3-Oxo-OPC8-CoA => OPC6-CoA. OPC6-CoA + Acetyl-CoA <=> CoA + 3-Oxo-OPC8-CoA (R07891, EC 2.3.1.16). Catalysed by acetyl-CoA acyltransferase: F7R58_06360.
3-Oxo-OPC6-CoA => OPC4-CoA. OPC4-CoA + Acetyl-CoA <=> CoA + 3-Oxo-OPC6-CoA (R07895, EC 2.3.1.16). Catalysed by acetyl-CoA acyltransferase: F7R58_06360.
3-Oxo-OPC4-CoA => (+)-7-Isojasmonic acid CoA. (+)-7-Isojasmonic acid CoA + Acetyl-CoA <=> CoA + 3-Oxo-OPC4-CoA (R07899, EC 2.3.1.16). Catalysed by acetyl-CoA acyltransferase: F7R58_06360.
